One subsystem of AGORA2 Bacillus cereus VD102, a genome-scale metabolic model of Bacillus cereus VD102, version 2.01: 16 reactions and 27 genes.

1. 1-pyrroline-5-carboxylate dehydrogenase, EC 1.5.1.12
   1-Pyrroline-5-carboxylate + 2 H2O + NAD+ -> L-glutamate + H+ + NADH  (cytosol)
   Genes: IIK_RS22805
   MetaNetX MNXR69619

2. ATP:L-glutamate 1-phosphotransferase
   ATP + L-glutamate + H+ <-> ADP + L-Glutamyl 1-phosphate  (cytosol)
   Genes: WP_001036343.1 or IIK_RS26315

3. Glutamine Synthetase, EC 6.3.1.2
   ATP + L-glutamate + Ammonium -> ADP + L-glutamine + H+ + phosphate  (cytosol)
   Genes: 1053228.3.1268_18.peg
   Rhea 16172; KEGG R00253; MetaNetX MNXR100024

4. L-Glutamine:D-glutamyl-peptide 5-glutamyltransferase
   D-Glutamyl-peptide + L-glutamine <-> 5-L-Glutamyl-D-glutamyl-peptide + Ammonium  (cytosol)
   Genes: IIK_RS05125 or WP_000635351.1

5. glutaminase, EC 1.4.1.13, 1.4.7.1, 3.5.1.2, 3.5.1.38, 4.3.3.6, 6.3.4.2, 6.3.5.2, 6.3.5.4, 6.3.5.5
   L-glutamine + H2O -> L-glutamate + Ammonium  (cytosol)
   Genes: 1053228.3.4420.peg
   Rhea 15892; KEGG R00256; MetaNetX MNXR100030

6. Glutamate Decarboxylase, EC 4.1.1.15
   L-glutamate + H+ -> 4-Aminobutanoate + CO2  (cytosol)
   Genes: IIK_RS05130 or WP_000084881.1 or WP_001075270.1
   Rhea 17788; KEGG R00261; MetaNetX MNXR95942

7. 4-aminobutyrate transaminase, EC 2.6.1.19
   4-Aminobutanoate + 2-Oxoglutarate -> L-glutamate + Succinic semialdehyde  (cytosol)
   Genes: IIK_RS22720 or IIK_RS02560

8. glutamate dehydrogenase (NAD), EC 1.4.1.4
   L-glutamate + H2O + NAD+ -> 2-Oxoglutarate + H+ + NADH + Ammonium  (cytosol)
   Genes: 1053228.3.3366_6.peg
   MetaNetX MNXR82979

9. D-alanine transaminase, EC 2.6.1.21
   2-Oxoglutarate + D-alanine <-> D-Glutamate + Pyruvate  (cytosol)
   Genes: (IIK_RS13050 or IIK_RS25785) or (WP_001998631.1 or WP_000648366.1)
   MetaNetX MNXR629

10. D-Glutamate hydro-lyase (cyclizing)
   D-Glutamate <-> 5-Oxo-D-proline + H2O  (cytosol)
   Genes: WP_000621733.1 or IIK_RS02525

11. D-Glutamate(D-aspartate):oxygen oxidoreductase (deaminating)
   D-Glutamate + H2O + O2 -> 2-Oxoglutarate + Hydrogen peroxide + Ammonium  (cytosol)
   Genes: WP_001215250.1

12. glutamate dehydrogenase (NADP), EC 1.4.1.4
   L-glutamate + H2O + NADP+ <-> 2-Oxoglutarate + H+ + NADPH + Ammonium  (cytosol)
   Genes: 1053228.3.3366_2.peg
   MetaNetX MNXR82980

13. L-Glutamate:NADP+ oxidoreductase (transaminating), EC 1.4.1.13
   2 L-glutamate + NADP+ <-> 2-Oxoglutarate + L-glutamine + H+ + NADPH  (cytosol)
   Genes: unknown gene and (IIK_RS21945 or IIK_RS17945 or IIK_RS10855)
   MetaNetX MNXR31609

14. glutamate synthase (NADH2), EC 1.4.1.13
   2-Oxoglutarate + L-glutamine + H+ + NADH -> 2 L-glutamate + NAD+  (cytosol)
   Genes: 1053228.3.4389_1.peg
   MetaNetX MNXR31608

15. glutamate racemase, EC 5.1.1.3
   D-Glutamate <-> L-glutamate  (cytosol)
   Genes: 1053228.3.4004.peg or 1053228.3.437.peg
   MetaNetX MNXR31606

16. 1-pyrroline-5-carboxylate dehydrogenase, EC 1.5.1.12
   L-Glutamate 5-semialdehyde + H2O + NAD+ -> L-glutamate + 2 H+ + NADH  (cytosol)
   Genes: IIK_RS22805
   MetaNetX MNXR32297

Subsystem: Glutamate metabolism